Transport, Peroxisomal in Saccharomyces cerevisiae S288C
Subsystem of Model Exported from COBRA Toolbox (rangel10/tesis-repo), a genome-scale metabolic model of Saccharomyces cerevisiae S288C. It holds 44 reactions and 4 genes.

reaction | equation | compartment | EC | gene rule | PMID
AKG transporter  peroxisome | 2-Oxoglutarate [cytoplasm] <=> 2-Oxoglutarate [peroxisome] | several | - | - | -
3  4 hydroxyphenyl pyruvate peroxisomal transport via proton symport | 3-(4-Hydroxyphenyl)pyruvate [cytoplasm] + H+ [cytoplasm] <=> 3-(4-Hydroxyphenyl)pyruvate [peroxisome] + H+ [peroxisome] | several | - | - | -
Acetylcarnitine transport out of peroxisome | O Acetylcarnitine [peroxisome] => O Acetylcarnitine [cytoplasm] | several | - | - | -
Acetate transport  peroxisomal | Acetate [cytoplasm] <=> Acetate [peroxisome] | several | - | - | -
ADPATP transporter  peroxisomal | ADP [peroxisome] + ATP [cytoplasm] + H+ [peroxisome] => ADP [cytoplasm] + ATP [peroxisome] + H+ [cytoplasm] | several | - | ANT1 | -
Aspartate glutamate peroxisomal shuttle | L-Aspartate [cytoplasm] + L-Glutamate [peroxisome] <=> L-Aspartate [peroxisome] + L-Glutamate [cytoplasm] | several | - | - | -
AMPATP transporter  peroxisomal | AMP [peroxisome] + ATP [cytoplasm] + H+ [peroxisome] => ATP [peroxisome] + AMP [cytoplasm] + H+ [cytoplasm] | several | - | ANT1 | -
CO2 peroxisomal transport | CO2 [cytoplasm] <=> CO2 [peroxisome] | several | - | - | -
Carnitine acetylcarnitine carrier  peroxisomal | O Acetylcarnitine [peroxisome] + L-Carnitine [cytoplasm] => O Acetylcarnitine [cytoplasm] + L-Carnitine [peroxisome] | several | - | - | -
Carnitine transport into peroxsiome | L-Carnitine [cytoplasm] => L-Carnitine [peroxisome] | several | - | - | -
4 hydroxy 2 oxoglutarate peroxisomal transport via diffusion | 4 Hydroxy 2 oxoglutarate [cytoplasm] <=> 4 Hydroxy 2 oxoglutarate [peroxisome] | several | - | - | -
Cystathione peroxisomal transport | L-Cystathionine [cytoplasm] <=> L-Cystathionine [peroxisome] | several | - | - | -
L erythro 4 hydroxyglutamate peroxisomal transport via diffusion | L erythro 4 Hydroxyglutamate [cytoplasm] <=> L erythro 4 Hydroxyglutamate [peroxisome] | several | - | - | -
Fatty acid peroxisomal transport | Decanoate (n-C10:0) [cytoplasm] => Decanoate (n-C10:0) [peroxisome] | several | - | - | -
Fatty acid peroxisomal transport | Dodecanoate (n-C12:0) [cytoplasm] => Dodecanoate (n-C12:0) [peroxisome] | several | - | - | -
Fatty acid peroxisomal transport via ABC system | ATP [peroxisome] + H2O [peroxisome] + Tetradecanoyl-CoA (n-C14:0CoA) [cytoplasm] => ADP [peroxisome] + H+ [peroxisome] + Phosphate [peroxisome] + Tetradecanoyl-CoA (n-C14:0CoA) [peroxisome] | several | - | PXA1 and PXA2 | -
Fatty acid peroxisomal transport | Tetradecanoate (n-C14:0) [cytoplasm] => Tetradecanoate (n-C14:0) [peroxisome] | several | - | - | -
Fatty acid peroxisomal transport via ABC system | ATP [peroxisome] + H2O [peroxisome] + Tetradecenoyl-CoA (n-C14:1CoA) [cytoplasm] => ADP [peroxisome] + H+ [peroxisome] + Phosphate [peroxisome] + Tetradecenoyl-CoA (n-C14:1CoA) [peroxisome] | several | - | PXA1 and PXA2 | -
Fatty acid peroxisomal transport | Tetradecenoate (n-C14:1) [cytoplasm] => Tetradecenoate (n-C14:1) [peroxisome] | several | - | - | -
Fatty acyl CoA peroxisomal transport via ABC system | ATP [peroxisome] + H2O [peroxisome] + Palmitoyl-CoA (n-C16:0CoA) [cytoplasm] => ADP [peroxisome] + H+ [peroxisome] + Phosphate [peroxisome] + Palmitoyl-CoA (n-C16:0CoA) [peroxisome] | several | - | PXA1 and PXA2 | -
Fatty acid peroxisomal transport | Hexadecanoate (n-C16:0) [cytoplasm] => Hexadecanoate (n-C16:0) [peroxisome] | several | - | - | -
Fatty acyl CoA peroxisomal transport via ABC system | ATP [peroxisome] + H2O [peroxisome] + Hexadecenoyl-CoA (n-C16:1CoA) [cytoplasm] => ADP [peroxisome] + H+ [peroxisome] + Hexadecenoyl-CoA (n-C16:1CoA) [peroxisome] + Phosphate [peroxisome] | several | - | PXA1 and PXA2 | -
Fatty acid peroxisomal transport | Hexadecenoate (n-C16:1) [cytoplasm] => Hexadecenoate (n-C16:1) [peroxisome] | several | - | - | -
Fatty acyl CoA transport via ABC system | ATP [peroxisome] + H2O [peroxisome] + Stearoyl-CoA (n-C18:0CoA) [cytoplasm] => ADP [peroxisome] + H+ [peroxisome] + Phosphate [peroxisome] + Stearoyl-CoA (n-C18:0CoA) [peroxisome] | several | - | PXA1 and PXA2 | -
Fatty acyl CoA peroxisomal transport via ABC system | ATP [peroxisome] + H2O [peroxisome] + Octadecenoyl-CoA (n-C18:1CoA) [cytoplasm] => ADP [peroxisome] + H+ [peroxisome] + Phosphate [peroxisome] + Octadecenoyl-CoA (n-C18:1CoA) [peroxisome] | several | - | PXA1 and PXA2 | -
Fatty acyl CoA peroxisomal transport via ABC system | ATP [peroxisome] + H2O [peroxisome] + Octadecynoyl CoA n C182CoA [cytoplasm] => ADP [peroxisome] + H+ [peroxisome] + Phosphate [peroxisome] + Octadecynoyl CoA n C182CoA [peroxisome] | several | - | PXA1 and PXA2 | -
Fatty acid peroxisomal transport | Tetracosanoate n C240 [cytoplasm] => Tetracosanoate n C240 [peroxisome] | several | - | FAT1 | -
Fatty acid peroxisomal transport | Hexacosanoate n C260 [cytoplasm] => Hexacosanoate n C260 [peroxisome] | several | - | FAT1 | -
Fatty acid peroxisomal transport | Octanoate (n-C8:0) [cytoplasm] => Octanoate (n-C8:0) [peroxisome] | several | - | - | -
Glyoxylate transport  peroxisomal | Glyoxylate [cytoplasm] <=> Glyoxylate [peroxisome] | several | - | - | -
H2O transport  peroxisomal | H2O [cytoplasm] <=> H2O [peroxisome] | several | - | - | -
Homocysteine peroxisomal transport via proton symport | H+ [cytoplasm] + L-Homocysteine [cytoplasm] <=> H+ [peroxisome] + L-Homocysteine [peroxisome] | several | - | - | -
Fatty acid intracellular transport | Hexacosanoyl CoA n C260CoA [cytoplasm] <=> Hexacosanoyl CoA n C260CoA [peroxisome] | several | - | - | -
Ammonia peroxisomal transport | Ammonium [cytoplasm] <=> Ammonium [peroxisome] | several | - | - | -
NMN peroxisomal transport via proton symport | H+ [cytoplasm] + NMN [cytoplasm] <=> H+ [peroxisome] + NMN [peroxisome] | several | - | - | -
Phosphate peroxisomal transport via proton symport | H+ [cytoplasm] + Phosphate [cytoplasm] <=> H+ [peroxisome] + Phosphate [peroxisome] | several | - | - | -
Pyruvate peroxisomal transport via proton symport | H+ [cytoplasm] + Pyruvate [cytoplasm] <=> H+ [peroxisome] + Pyruvate [peroxisome] | several | - | - | -
Oxidized thioredoxin peroxisomal transport via diffusion | Oxidized thioredoxin [cytoplasm] <=> Oxidized thioredoxin [peroxisome] | several | - | - | -
Reduced thioredoxin peroxisomal transport via diffusion | Reduced thioredoxin [cytoplasm] <=> Reduced thioredoxin [peroxisome] | several | - | - | -
Fatty acid intracellular transport | Tetracosanoyl CoA n C240CoA [cytoplasm] <=> Tetracosanoyl CoA n C240CoA [peroxisome] | several | - | - | -
Tyrosine peroxisomal transport via proton symport | H+ [cytoplasm] + L-Tyrosine [cytoplasm] <=> H+ [peroxisome] + L-Tyrosine [peroxisome] | several | - | - | -
Citrateisocitrate antiport into peroxisome | Citrate [cytoplasm] + Isocitrate [peroxisome] <=> Citrate [peroxisome] + Isocitrate [cytoplasm] | several | - | - | -
Citratemalate antiport into peroxisome | Citrate [peroxisome] + L-Malate [cytoplasm] <=> Citrate [cytoplasm] + L-Malate [peroxisome] | several | - | - | -
Malateoxaloacetate shuttle | L-Malate [peroxisome] + Oxaloacetate [cytoplasm] <=> L-Malate [cytoplasm] + Oxaloacetate [peroxisome] | several | - | - | -